A KEGG organism pathway
Organism: Streptococcus mutans GS-5 (serotype c) (Prokaryotes > Bacteria > Bacilli > Streptococcus)
The steps and any description are KEGG's general ones. This genome's genes are matched to them by orthology.

[Genes]
  rpoB (SMUGS5_08950): DNA-directed RNA polymerase subunit beta [K03043; EC 2.7.7.6]
  SMUGS5_08945: DNA-directed RNA polymerase subunit beta' [K03046; EC 2.7.7.6]
  SMUGS5_09000: DNA-directed RNA polymerase subunit alpha [K03040; EC 2.7.7.6]
  rpoZ (SMUGS5_02060): DNA-directed RNA polymerase subunit omega [K03060; EC 2.7.7.6]
  SMUGS5_00400: DNA-directed RNA polymerase subunit delta [K03048]

This pathway is RNA polymerase - Streptococcus mutans GS-5 (serotype c).
KEGG pathway smut03020
Class: Genetic Information Processing > Transcription
